One subsystem of GCA_000828055.2 (dienerlab/2026_strain_course), a genome-scale metabolic model of an organism or community that the file does not name: 3 reactions and 2 genes.

- NAD + S-(Hydroxymethyl)glutathione => H+ + NADH + S-Formylglutathione in the cytosol. S-(hydroxymethyl)glutathione dehydrogenase (EC 1.1.1.284), encoded by CP010523_2_2268 or CP010523_2_3166.
- NAD + GSH + Formaldehyde <=> H+ + NADH + S-Formylglutathione in the cytosol. NAD-linked formaldehyde dehydrogenase (EC 1.1.1.284), encoded by CP010523_2_2268 or CP010523_2_3166.
- NADP + S-(Hydroxymethyl)glutathione => H+ + NADPH + S-Formylglutathione in the cytosol. S-(hydroxymethyl)glutathione:NADP+ oxidoreductase (EC 1.1.1.284), encoded by CP010523_2_2268 or CP010523_2_3166.

Subsystem: protein S-nitrosylation and denitrosylation